Cardiolipin Biosynthesis CL(i-12:0/a-25:0/i-20:0/a-13:0) (SMP0050990, PW051898)

Organism: Homo sapiens
Category: Disease

Description:
Cardiolipin (CL) is an important component of the inner mitochondrial membrane where it constitutes about 20% of the total lipid composition. It is essential for the optimal function of numerous enzymes that are involved in mitochondrial energy metabolism. (Wikipedia) Cardiolipin biosynthesis occurs mainly in the mitochondria, but there also exists an alternative synthesis route for CDP-diacylglycerol that takes place in the endoplasmic reticulum. This second route may supplement this pathway. All membrane-localized enzymes are coloured dark green in the image. First, dihydroxyacetone phosphate (or glycerone phosphate) from glycolysis is used by the cytosolic enzyme glycerol-3-phosphate dehydrogenase [NAD(+)] to synthesize sn-glycerol 3-phosphate. Second, the mitochondrial outer membrane enzyme glycerol-3-phosphate acyltransferase esterifies an acyl-group to the sn-1 position of sn-glycerol 3-phosphate to form 1-acyl-sn-glycerol 3-phosphate (lysophosphatidic acid or LPA). Third, the enzyme 1-acyl-sn-glycerol-3-phosphate acyltransferase converts LPA into phosphatidic acid (PA or 1,2-diacyl-sn-glycerol 3-phosphate) by esterifying an acyl-group to the sn-2 position of the glycerol backbone. PA is then transferred to the inner mitochondrial membrane to continue cardiolipin synthesis. Fourth, magnesium-dependent phosphatidate cytidylyltransferase catalyzes the conversion of PA into CDP-diacylglycerol. Fifth, CDP-diacylglycerol--glycerol-3-phosphate 3-phosphatidyltransferase synthesizes phosphatidylglycerophosphate (PGP). Sixth, phosphatidylglycerophosphatase and protein-tyrosine phosphatase dephosphorylates PGP to form phosphatidylglycerol (PG). Last, cardiolipin synthase catalyzes the synthesis of cardiolipin by transferring a phosphatidyl group from a second CDP-diacylglycerol to PG. It requires a divalent metal cation cofactor. Newly synthesized cardiolipins undergo remodeling, a process carried out by the enzyme tafazzin. A mutated tafazzin gene disrupts this post-synthetic remodeling and causes Barth syndrome (BTHS), an X-linked human disease (PMID: 16973164). BTHS patients seem to lack acyl specificity and consequently, many potential cardiolipin species can exist (PMID: 16226238).

Proteins:
Phosphatidate cytidylyltransferase 2 (CDS2, O95674); Cardiolipin synthase (CRLS1, Q9UJA2); CDP-diacylglycerol--glycerol-3-phosphate 3-phosphatidyltransferase, mitochondrial (PGS1, Q32NB8); Glycerol-3-phosphate acyltransferase 1, mitochondrial (GPAM, Q9HCL2); Glycerol-3-phosphate dehydrogenase [NAD(+)], cytoplasmic (GPD1, P21695); Phosphatidylglycerophosphatase and protein-tyrosine phosphatase 1 (PTPMT1, Q8WUK0); 1-acyl-sn-glycerol-3-phosphate acyltransferase epsilon (AGPAT5, Q9NUQ2)

Metabolites:
Anteisopentacosanoyl-CoA; CDP-DG(i-12:0/a-25:0); CDP-DG(i-20:0/a-13:0); CL(i-12:0/a-25:0/i-20:0/a-13:0); Coenzyme A; Cytidine monophosphate; Cytidine triphosphate; Dihydroxyacetone phosphate; Glycerol 3-phosphate; Hydrogen Ion; Isododecanoyl-CoA; LPA(i-12:0/0:0); NAD; NADH; PA(i-12:0/a-25:0); PG(i-12:0/a-25:0); PGP(i-12:0/a-25:0); Phosphate; Pyrophosphate; Water

Steps:
1. NADH + Dihydroxyacetone phosphate + Hydrogen Ion => NAD + Glycerol 3-phosphate; enzyme: Glycerol-3-phosphate dehydrogenase [NAD(+)], cytoplasmic (GPD1)
2. Isododecanoyl-CoA + Glycerol 3-phosphate => Coenzyme A + LPA(i-12:0/0:0); enzyme: Glycerol-3-phosphate acyltransferase 1, mitochondrial (GPAM)
3. LPA(i-12:0/0:0) + Anteisopentacosanoyl-CoA => Coenzyme A + PA(i-12:0/a-25:0); enzyme: 1-acyl-sn-glycerol-3-phosphate acyltransferase epsilon (AGPAT5)
4. PA(i-12:0/a-25:0) + Cytidine triphosphate => CDP-DG(i-12:0/a-25:0) + Pyrophosphate; enzyme: Phosphatidate cytidylyltransferase 2 (CDS2); EC 2.7.7.41
5. CDP-DG(i-12:0/a-25:0) + Glycerol 3-phosphate => Cytidine monophosphate + PGP(i-12:0/a-25:0); enzyme: CDP-diacylglycerol--glycerol-3-phosphate 3-phosphatidyltransferase, mitochondrial (PGS1); EC 2.7.8.5
6. Water + PGP(i-12:0/a-25:0) => PG(i-12:0/a-25:0) + Phosphate; enzyme: Phosphatidylglycerophosphatase and protein-tyrosine phosphatase 1 (PTPMT1)
7. PG(i-12:0/a-25:0) + CDP-DG(i-20:0/a-13:0) => Cytidine monophosphate + CL(i-12:0/a-25:0/i-20:0/a-13:0); enzyme: Cardiolipin synthase (CRLS1)

Linked pathways:
Glycolysis via Dihydroxyacetone phosphate

References:
PMID 16678169, PMID 21173190, PMID 22409430, PMID 18238778, PMID 16460752, PMID 24549054, PMID 7772607, PMID 14702039, PMID 17974005